One subsystem of Lactobacillus reuteri strain 609e (Tjmoutinho/Lactobacillus), a genome-scale metabolic model of Limosilactobacillus reuteri: 6 reactions and 3 genes.
The model file names no subsystems; reactions are grouped by the subsystem or pathway that their identifiers have in BiGG, VMH, KEGG or MetaCyc, so a group may be only a fragment of its pathway.

- H2O + NAD + D-Erythrose4-phosphate => NADH + 2 H+ + 4-Phosphoerythronate in the cytosol. D-erythrose 4-phosphate:NAD+ oxidoreductase (EC 1.2.1.72), encoded by 1598_._318_._peg_._895.
- ATP + Pyridoxal <=> ADP + Pyridoxal phosphate + H+ in the cytosol. ATP:pyridoxal 5'-phosphotransferase (EC 2.7.1.35), encoded by 1598_._318_._peg_._96.
- H2O + 4-(Phosphonooxy)-threonine => Phosphate + 4-Hydroxy-L-threonine in the cytosol. O-Phospho-4-hydroxy-L-threonine phospho-lyase (adding water) (EC 4.2.3.1), encoded by 1598_._318_._peg_._98.
- ATP + Pyridoxol <=> ADP + H+ + Pyridoxine phosphate in the cytosol. ATP:pyridoxine 5'-phosphotransferase (EC 2.7.1.-, 2.7.1.35), encoded by 1598_._318_._peg_._96.
- ATP + PM <=> ADP + H+ + Pyridoxamine phosphate in the cytosol. ATP:pyridoxal 5'-phosphotransferase (EC 2.7.1.35), encoded by 1598_._318_._peg_._96.
- L-Glutamine + Glyceraldehyde3-phosphate + D-Ribulose5-phosphate => 3 H2O + Phosphate + Pyridoxal phosphate + L-Glutamate + H+ in the cytosol. Pyridoxal 5-phosphate synthase, no gene assigned.

Subsystem: Vitamin B6 metabolism